Transport reactions in Homo sapiens (part 10 of 23)
Subsystem of Generic genome-scale metabolic model of Homo sapiens (QuantitativeBiology/ai-hackathon-humangem), a genome-scale metabolic model of Homo sapiens. It holds 4018 reactions and 538 genes.

1277. transport of fumarate and malate (cytosol to mitochondria) (MAR04855)
   fumarate [cytosol] + malate [mitochondria] <-> fumarate [mitochondria] + malate [cytosol]
   Genes: SLC25A11
   Evidence: PMID 14598172, 17173541, 18406340, 10585886, 4424886, 4441366, 5099217, 8329439

1278. transport of fumarate and succinate (cytosol to mitochondria) (MAR04854)
   fumarate [cytosol] + succinate [mitochondria] <-> fumarate [mitochondria] + succinate [cytosol]
   Genes: SLC25A10
   Evidence: PMID 14598172, 17173541, 18406340, 10585886, 4424886, 4441366, 5099217, 8329439

1279. transport of fumarate and thiosulfate (cytosol to mitochondria) (MAR06521)
   fumarate [cytosol] + thiosulfate [mitochondria] <-> fumarate [mitochondria] + thiosulfate [cytosol]
   Genes: SLC25A10

1280. transport of fumarate and sulfite (cytosol to mitochondria) (MAR08741)
   fumarate [cytosol] + sulfite [mitochondria] <-> fumarate [mitochondria] + sulfite [cytosol]
   Genes: SLC25A10

1281. transport of fumarate and sulfate (cytosol to mitochondria) (MAR08742)
   fumarate [cytosol] + sulfate [mitochondria] <-> fumarate [mitochondria] + sulfate [cytosol]
   Genes: SLC25A10

1282. transport of sulfate (cytosol to extracellular) (MAR01913)
   2 ATP [cytosol] + 2 H2O [cytosol] + sulfate [cytosol] -> 2 ADP [cytosol] + 2 H+ [cytosol] + 2 Pi [cytosol] + sulfate [extracellular]
   Evidence: PMID 15297262

1283. transport of sulfate (cytosol to extracellular) (MAR07699)
   2 Na+ [extracellular] + sulfate [extracellular] -> 2 Na+ [cytosol] + sulfate [cytosol]
   Genes: SLC13A1 or SLC13A4

1284. Active Transport (MAR02304), EC 4.1.3.6
   ATP [cytosol] + H2O [cytosol] + sulfate [cytosol] -> ADP [cytosol] + H+ [cytosol] + Pi [cytosol] + sulfate [extracellular]
   Evidence: PMID 15297262

1285. transport of sulfate (cytosol to extracellular) (MAR07700)
   3 Na+ [extracellular] + sulfate [extracellular] -> 3 Na+ [cytosol] + sulfate [cytosol]
   Genes: SLC13A1

1286. transport of succinate and sulfate (cytosol to mitochondria) (MAR04863)
   succinate [cytosol] + sulfate [mitochondria] <-> succinate [mitochondria] + sulfate [cytosol]
   Genes: SLC25A10
   Evidence: PMID 14598172, 10585886, 4424886, 4441366, 5099217, 8329439

1287. transport of succinate and sulfite (cytosol to mitochondria) (MAR04864)
   succinate [cytosol] + sulfite [mitochondria] <-> succinate [mitochondria] + sulfite [cytosol]
   Genes: SLC25A10
   Evidence: PMID 14598172, 10585886, 4424886, 4441366, 5099217, 8329439

1288. transport of citrate and succinate (cytosol to mitochondria) (MAR06287)
   citrate [cytosol] + H+ [cytosol] + succinate [mitochondria] -> citrate [mitochondria] + H+ [mitochondria] + succinate [cytosol]
   Genes: SLC25A1
   Evidence: PMID 14598172

1289. transport of succinate (cytosol to mitochondria) (MAR04862)
   Pi [mitochondria] + succinate [cytosol] -> Pi [cytosol] + succinate [mitochondria]
   Genes: SLC25A10
   Evidence: PMID 14598172, 10585886, 4424886, 4441366, 5099217, 8329439

1290. transport of succinate (cytosol to peroxisome) (MAR06987)
   succinate [cytosol] <-> succinate [peroxisome]
   Genes: PXMP2
   Evidence: PMID 19352492
   Note: PXMP2 forms a non-selective pore in the peroxisomal membrane; Pxmp2-/- mice keep part of this permeability (PMID:19352492)

1291. succinate transport via proton symport (MAR20193)
   2 H+ [cytosol] + succinate [cytosol] -> 2 H+ [extracellular] + succinate [extracellular]
   Genes: SLC16A1
   Evidence: PMID 32946811, 35363247

1292. transport of succinate (cytosol to extracellular) (MAR04938)
   3 Na+ [extracellular] + succinate [extracellular] -> 3 Na+ [cytosol] + succinate [cytosol]
   Genes: SLC13A3
   Evidence: PMID 12739168, 12915942

1293. transport of succinate (cytosol to extracellular) (MAR04939)
   2 Na+ [extracellular] + succinate [extracellular] -> 2 Na+ [cytosol] + succinate [cytosol]
   Genes: SLC13A2

1294. transport of succinate (cytosol to extracellular) (MAR09610)
   Na+ [extracellular] + succinate [extracellular] -> Na+ [cytosol] + succinate [cytosol]
   Genes: SLC13A2

1295. transport of sulfite (cytosol to extracellular) (MAR03951)
   Na+ [cytosol] + sulfite [cytosol] <-> Na+ [extracellular] + sulfite [extracellular]

1296. Transport of Methylmalonate, Antiport with Sulphite (MAR10363)
   methylmalonate [cytosol] + sulfite [extracellular] <-> methylmalonate [extracellular] + sulfite [cytosol]
   Evidence: PMID 18213522

1297. Transport of Methylmalonate, Antiport with Sulphate (MAR10364)
   methylmalonate [cytosol] + sulfate [extracellular] <-> methylmalonate [extracellular] + sulfate [cytosol]
   Evidence: PMID 18213522

1298. Transport of Methylmalonate, Antiport with Thio-Sulphate (MAR10365)
   methylmalonate [cytosol] + thiosulfate [extracellular] <-> methylmalonate [extracellular] + thiosulfate [cytosol]
   Evidence: PMID 18213522

1299. Transport of Methylmalonate, Antiport with Phsophate (MAR10366)
   methylmalonate [cytosol] + Pi [extracellular] <-> methylmalonate [extracellular] + Pi [cytosol]
   Evidence: PMID 18213522

1300. transport of malate and thiosulfate (cytosol to mitochondria) (MAR06522)
   malate [cytosol] + thiosulfate [mitochondria] <-> malate [mitochondria] + thiosulfate [cytosol]
   Genes: SLC25A10

1301. transport of malate and OAA (cytosol to mitochondria) (MAR03949)
   malate [mitochondria] + OAA [cytosol] -> malate [cytosol] + OAA [mitochondria]

1302. transport of malate (cytosol to mitochondria) (MAR04865)
   malate [cytosol] + Pi [mitochondria] -> malate [mitochondria] + Pi [cytosol]
   Genes: SLC25A10
   Evidence: PMID 14598172, 10585886, 4424886, 4441366, 5099217, 8329439

1303. transport of malate and sulfate (cytosol to mitochondria) (MAR04867)
   malate [cytosol] + sulfate [mitochondria] <-> malate [mitochondria] + sulfate [cytosol]
   Genes: SLC25A10
   Evidence: PMID 14598172, 10585886, 4424886, 4441366, 5099217, 8329439

1304. transport of malate and sulfite (cytosol to mitochondria) (MAR04868)
   malate [cytosol] + sulfite [mitochondria] <-> malate [mitochondria] + sulfite [cytosol]
   Genes: SLC25A10
   Evidence: PMID 14598172, 10585886, 4424886, 4441366, 5099217, 8329439

1305. transport of cis-aconitate and malate (cytosol to mitochondria) (MAR06295)
   cis-aconitate [cytosol] + H+ [cytosol] + malate [mitochondria] -> cis-aconitate [mitochondria] + H+ [mitochondria] + malate [cytosol]
   Genes: SLC25A1
   Evidence: PMID 14598172

1306. Transport Reaction for Malate (MAR08980)
   malate [peroxisome] <-> malate [cytosol]
   Genes: PXMP2
   Evidence: PMID 17173541, 19352492
   Note: PXMP2 forms a non-selective pore in the peroxisomal membrane; Pxmp2-/- mice keep part of this permeability (PMID:19352492)

1307. Transport of L-Malate (MAR09030)
   malate [extracellular] <-> malate [cytosol]

1308. sulfite:ferricytochrome-c oxidoreductase (MAR04184), EC 1.8.2.1
   2 ferricytochrome C [mitochondria] + H2O [cytosol] + sulfite [cytosol] -> 2 ferrocytochrome C [mitochondria] + 2 H+ [cytosol] + sulfate [cytosol]
   Genes: SUOX
   Evidence: PMID 17459792

1309. transport of malonate and sulfate (cytosol to mitochondria) (MAR04871)
   malonate [cytosol] + sulfate [mitochondria] <-> malonate [mitochondria] + sulfate [cytosol]
   Genes: SLC25A10
   Evidence: PMID 14598172, 10585886, 4424886, 4441366, 5099217, 8329439

1310. transport of malonate and sulfite (cytosol to mitochondria) (MAR04872)
   malonate [cytosol] + sulfite [mitochondria] <-> malonate [mitochondria] + sulfite [cytosol]
   Genes: SLC25A10
   Evidence: PMID 14598172, 10585886, 4424886, 4441366, 5099217, 8329439

1311. transport of chloride and sulfate (cytosol to extracellular) (MAR06530)
   chloride [extracellular] + 2 sulfate [cytosol] -> chloride [cytosol] + 2 sulfate [extracellular]
   Genes: SLC26A6

1312. transport of oxalate and sulfate (cytosol to extracellular) (MAR08736)
   oxalate [cytosol] + 2 sulfate [extracellular] -> oxalate [extracellular] + 2 sulfate [cytosol]
   Genes: SLC26A6

1313. transport of sulfate (cytosol to lysosome) (MAR07770)
   sulfate [cytosol] <-> sulfate [lysosome]

1314. Transport of 5-Hydroxyindoleacetate (MAR09059)
   5-hydroxyindoleacetate [extracellular] + sulfate [cytosol] <-> 5-hydroxyindoleacetate [cytosol] + sulfate [extracellular]
   Genes: SLC4A1

1315. transport of sulfate (cytosol to extracellular) (MAR09590)
   2 H+ [extracellular] + sulfate [extracellular] -> 2 H+ [cytosol] + sulfate [cytosol]
   Genes: SLC26A1 or SLC26A2

1316. transport of sulfate (cytosol to endoplasmic reticulum) (MAR09626)
   sulfate [endoplasmic reticulum] <-> sulfate [cytosol]

1317. Transport of Quinolinic Acid (MAR09819)
   quinolinate [extracellular] + sulfate [cytosol] <-> quinolinate [cytosol] + sulfate [extracellular]
   Genes: SLC22A6

1318. transport of isocitrate and oxalate (cytosol to mitochondria) (MAR06292)
   H+ [cytosol] + isocitrate [cytosol] + oxalate [mitochondria] -> H+ [mitochondria] + isocitrate [mitochondria] + oxalate [cytosol]
   Genes: SLC25A1
   Evidence: PMID 14598172

1319. transport of oxalate (cytosol to mitochondria) (MAR06331)
   oxalate [cytosol] + Pi [mitochondria] -> oxalate [mitochondria] + Pi [cytosol]
   Genes: SLC25A10
   Evidence: PMID 14598172, 10585886, 4424886, 4441366, 5099217, 8329439

1320. transport of citrate and oxalate (cytosol to mitochondria) (MAR06288)
   citrate [cytosol] + H+ [cytosol] + oxalate [mitochondria] -> citrate [mitochondria] + H+ [mitochondria] + oxalate [cytosol]
   Genes: SLC25A1
   Evidence: PMID 14598172

1321. transport of chloride and oxalate (cytosol to extracellular) (MAR06531)
   2 chloride [extracellular] + oxalate [cytosol] -> 2 chloride [cytosol] + oxalate [extracellular]
   Genes: SLC26A6

1322. transport of cis-aconitate and oxalate (cytosol to mitochondria) (MAR06296)
   cis-aconitate [cytosol] + H+ [cytosol] + oxalate [mitochondria] -> cis-aconitate [mitochondria] + H+ [mitochondria] + oxalate [cytosol]
   Evidence: PMID 14598172

1323. transport of isocitrate (cytosol to peroxisome) (MAR06986)
   isocitrate [cytosol] <-> isocitrate [peroxisome]
   Genes: PXMP2
   Evidence: PMID 19352492
   Note: PXMP2 forms a non-selective pore in the peroxisomal membrane; Pxmp2-/- mice keep part of this permeability (PMID:19352492)

1324. Transport of Isocitrate (MAR09831)
   isocitrate [extracellular] <-> isocitrate [cytosol]

1325. Transport of Cis-Aconitate, Extracellular (MAR09928)
   cis-aconitate [cytosol] + 3 Na+ [cytosol] <-> cis-aconitate [extracellular] + 3 Na+ [extracellular]

1326. transport of HCO3- and Na+ (cytosol to extracellular) (MAR08076)
   2 HCO3- [cytosol] + Na+ [cytosol] -> 2 HCO3- [extracellular] + Na+ [extracellular]
   Genes: SLC4A7 or SLC4A4 or SLC4A9 or SLC4A5

1327. transport of HCO3- and Na+ (cytosol to extracellular) (MAR08077)
   3 HCO3- [cytosol] + Na+ [cytosol] -> 3 HCO3- [extracellular] + Na+ [extracellular]
   Genes: SLC4A7 or SLC4A4 or SLC4A9 or SLC4A5

1328. transport of leukotriene C4 (cytosol to extracellular) (MAR08551)
   HCO3- [cytosol] + leukotriene C4 [extracellular] -> HCO3- [extracellular] + leukotriene C4 [cytosol]
   Genes: SLCO1B3 or SLCO1B1

1329. transport of leukotriene C4 (cytosol to extracellular) (MAR01082)
   leukotriene C4 [cytosol] -> leukotriene C4 [extracellular]
   Genes: ABCC1
   Evidence: PMID 2753893, 10064732

1330. Leukotriene Transport by ABCa8 (MAR09893)
   ATP [cytosol] + H2O [cytosol] + leukotriene C4 [extracellular] -> ADP [cytosol] + H+ [cytosol] + leukotriene C4 [cytosol] + Pi [cytosol]
   Genes: ABCA8

1331. transport of bilirubin (cytosol to extracellular) (MAR08635)
   bilirubin [extracellular] + HCO3- [cytosol] -> bilirubin [cytosol] + HCO3- [extracellular]
   Genes: SLCO1B1

1332. transport of cholate (cytosol to extracellular) (MAR08659)
   cholate [extracellular] + HCO3- [cytosol] -> cholate [cytosol] + HCO3- [extracellular]
   Genes: SLCO1A2 or SLCO1B3 or SLCO1B1

1333. transport of cholate (cytosol to endoplasmic reticulum) (MAR01850)
   cholate [cytosol] <-> cholate [endoplasmic reticulum]
   Evidence: PMID 15975683

1334. transport of cholate (cytosol to extracellular) (MAR08658)
   ATP [cytosol] + cholate [cytosol] + H2O [cytosol] -> ADP [cytosol] + cholate [extracellular] + H+ [cytosol] + Pi [cytosol]
   Genes: ABCB11 or ABCC3

1335. transport of cholate (cytosol to extracellular) (MAR08660)
   cholate [extracellular] + 2 Na+ [extracellular] -> cholate [cytosol] + 2 Na+ [cytosol]
   Genes: SLC10A1 or SLC10A2

1336. transport of glycocholate (cytosol to extracellular) (MAR08879)
   glycocholate [extracellular] + HCO3- [cytosol] -> glycocholate [cytosol] + HCO3- [extracellular]
   Genes: SLCO1A2 or SLCO1B3 or SLCO1B1

1337. Bile Acid Intracellular Transport (MAR01354), EC 2.4.1.88
   glycocholate [extracellular] <-> glycocholate [cytosol]

1338. Bile Acid Intracellular Transport (MAR01368)
   glycocholate [peroxisome] <-> glycocholate [cytosol]

1339. transport of glycocholate and lepidimoide (cytosol to extracellular) (MAR01852)
   glycocholate [cytosol] + lepidimoide [cytosol] <-> glycocholate [extracellular] + lepidimoide [extracellular]
   Genes: SLC10A1
   Evidence: PMID 15975683

1340. transport of glycochenodeoxycholate and lepidimoide (cytosol to extracellular) (MAR01859)
   glycochenodeoxycholate [cytosol] + lepidimoide [cytosol] <-> glycochenodeoxycholate [extracellular] + lepidimoide [extracellular]

1341. Bile Acid Intracellular Transport (MAR00219), EC 1.14.19.1
   glycochenodeoxycholate [extracellular] <-> glycochenodeoxycholate [cytosol]

1342. Bile Acid Intracellular Transport (MAR00220), EC 1.14.19.1
   glycochenodeoxycholate [peroxisome] <-> glycochenodeoxycholate [cytosol]

1343. transport of prostaglandin D2 (cytosol to extracellular) (MAR08932)
   HCO3- [cytosol] + prostaglandin D2 [extracellular] -> HCO3- [extracellular] + prostaglandin D2 [cytosol]
   Genes: SLCO2A1

1344. transport of prostaglandin D2 (cytosol to endoplasmic reticulum) (MAR01331)
   prostaglandin D2 [cytosol] <-> prostaglandin D2 [endoplasmic reticulum]

1345. transport of prostaglandin E1 (cytosol to extracellular) (MAR08933)
   HCO3- [cytosol] + prostaglandin E1 [extracellular] -> HCO3- [extracellular] + prostaglandin E1 [cytosol]
   Genes: SLCO2A1

1346. transport of prostaglandin E1 (cytosol to extracellular) (MAR08934)
   ATP [cytosol] + H2O [cytosol] + prostaglandin E1 [cytosol] -> ADP [cytosol] + H+ [cytosol] + Pi [cytosol] + prostaglandin E1 [extracellular]
   Genes: ABCC4

1347. transport of prostaglandin E1 (cytosol to extracellular) (MAR06268)
   prostaglandin E1 [extracellular] -> prostaglandin E1 [cytosol]
   Genes: SLCO2A1 or SLCO3A1
   Evidence: PMID 12883891, 12856180, 11023036, 1554704, 18021224, 4553030, 793184, 8725559, 8781017, 12739169

1348. transport of prostaglandin H2 (cytosol to extracellular) (MAR08936)
   HCO3- [cytosol] + prostaglandin H2 [extracellular] -> HCO3- [extracellular] + prostaglandin H2 [cytosol]
   Genes: SLCO2A1

1349. transport of prostaglandin H2 (cytosol to endoplasmic reticulum) (MAR01311)
   prostaglandin H2 [cytosol] <-> prostaglandin H2 [endoplasmic reticulum]

1350. transport of prostaglandin H2 (cytosol to extracellular) (MAR06273)
   prostaglandin H2 [cytosol] <-> prostaglandin H2 [extracellular]
   Genes: SLC22A10
   Evidence: PMID 12883891, 12856180, 11023036, 1554704, 18021224, 4553030, 793184, 8725559, 8781017, 12739169

1351. transport of prostaglandin I2 (cytosol to extracellular) (MAR08937)
   HCO3- [cytosol] + prostaglandin I2 [extracellular] -> HCO3- [extracellular] + prostaglandin I2 [cytosol]

1352. transport of prostaglandin I2 (cytosol to endoplasmic reticulum) (MAR01309)
   prostaglandin I2 [cytosol] <-> prostaglandin I2 [endoplasmic reticulum]

1353. transport of prostaglandin I2 (cytosol to extracellular) (MAR06274)
   prostaglandin I2 [cytosol] <-> prostaglandin I2 [extracellular]
   Genes: SLC22A10
   Evidence: PMID 12883891, 12856180, 11023036, 1554704, 18021224, 4553030, 793184, 8725559, 8781017, 12739169

1354. Transport by OATP1B Carriers into Extracellular Space (MAR11797)
   coproporphyrin I [extracellular] + HCO3- [cytosol] -> coproporphyrin I [cytosol] + HCO3- [extracellular]
   Genes: SLCO1B3 or SLCO1B1
   Evidence: PMID 26383540

1355. transport of coproporphyrin I (cytosol to extracellular) (MAR09649)
   coproporphyrin I [cytosol] <-> coproporphyrin I [extracellular]

1356. Transport by Atb Binding Cassette Transporter ABCc2 into Extracellular Space (MAR11776), EC 7.6.2.2
   ATP [cytosol] + coproporphyrin I [cytosol] + H2O [cytosol] -> ADP [cytosol] + coproporphyrin I [extracellular] + H+ [cytosol] + Pi [cytosol]
   Genes: ABCC2
   Evidence: PMID 19656454

1357. Transport by OATP1B Carriers into Extracellular Space (MAR11798), EC 7.6.2.2
   coproporphyrin III [extracellular] + HCO3- [cytosol] -> coproporphyrin III [cytosol] + HCO3- [extracellular]
   Genes: SLCO1B3 or SLCO1B1 or SLCO2B1
   Evidence: PMID 26383540

1358. transport of coproporphyrin III (cytosol to extracellular) (MAR09650)
   coproporphyrin III [cytosol] <-> coproporphyrin III [extracellular]

1359. Transport by Atb Binding Cassette Transporter ABCc2 into Extracellular Space (MAR11799)
   ATP [cytosol] + coproporphyrin III [cytosol] + H2O [cytosol] -> ADP [cytosol] + coproporphyrin III [extracellular] + H+ [cytosol] + Pi [cytosol]
   Genes: ABCC2 or ABCB6
   Evidence: PMID 19656454, 25573285

1360. transport of malonate (cytosol to extracellular) (MAR07903)
   malonate [cytosol] <-> malonate [extracellular]

1361. transport of chloride and hydroxide (cytosol to extracellular) (MAR06533)
   2 chloride [extracellular] + hydroxide [cytosol] -> 2 chloride [cytosol] + hydroxide [extracellular]
   Genes: SLC26A6

1362. transport of 5-formyl-THF and hydroxide (cytosol to extracellular) (MAR07682)
   5-formyl-THF [cytosol] + hydroxide [extracellular] <-> 5-formyl-THF [extracellular] + hydroxide [cytosol]
   Genes: SLC19A1
   Evidence: PMID 9602167

1363. 5-Formyltetrahydrofolate Transport via Anion Antiport (MAR00050)
   5-formyl-THF [extracellular] + H2O [cytosol] <-> 5-formyl-THF [cytosol] + H2O [extracellular]
   Genes: SLC19A1
   Evidence: PMID 11375437, 14770311

1364. transport of 5-methyl-THF and hydroxide (cytosol to extracellular) (MAR07683)
   5-methyl-THF [cytosol] + hydroxide [extracellular] <-> 5-methyl-THF [extracellular] + hydroxide [cytosol]
   Genes: SLC19A1
   Evidence: PMID 9602167

1365. 5-Methyltetrahydrofolate Transport via Anion Antiport (MAR00053)
   5-methyl-THF [extracellular] + H2O [cytosol] <-> 5-methyl-THF [cytosol] + H2O [extracellular]
   Genes: SLC19A1
   Evidence: PMID 11375437, 14770311

1366. transport of 5-methyl-THF (cytosol to extracellular) (MAR03916)
   5-methyl-THF [cytosol] <-> 5-methyl-THF [extracellular]
   Genes: FOLR1 or FOLR3

1367. transport of hydroxide and THF (cytosol to extracellular) (MAR07685)
   hydroxide [extracellular] + THF [cytosol] <-> hydroxide [cytosol] + THF [extracellular]
   Genes: SLC19A1
   Evidence: PMID 9602167

1368. transport of hydroxide and thiamin-P (cytosol to extracellular) (MAR07686)
   hydroxide [cytosol] + thiamin-P [extracellular] <-> hydroxide [extracellular] + thiamin-P [cytosol]
   Genes: SLC19A1
   Evidence: PMID 9602167

1369. transport of hydroxide and thiamin-PPP (cytosol to extracellular) (MAR07687)
   3 hydroxide [extracellular] + thiamin-PPP [cytosol] -> 3 hydroxide [cytosol] + thiamin-PPP [extracellular]
   Genes: SLC19A1
   Evidence: PMID 9602167

1370. Hydroxyprogesterone Transport, Antiport (MAR11647)
   20alpha-hydroxy-4-pregnen-3-one [extracellular] + hydroxide [cytosol] <-> 20alpha-hydroxy-4-pregnen-3-one [cytosol] + hydroxide [extracellular]
   Evidence: PMID 17687501

1371. transport of 20alpha-hydroxy-4-pregnen-3-one (cytosol to extracellular) (MAR07977)
   20alpha-hydroxy-4-pregnen-3-one [cytosol] <-> 20alpha-hydroxy-4-pregnen-3-one [extracellular]

1372. Hydroxyprogesterone Transport, Active (MAR11573)
   20alpha-hydroxy-4-pregnen-3-one [extracellular] + ATP [cytosol] + H2O [cytosol] + Na+ [extracellular] -> 20alpha-hydroxy-4-pregnen-3-one [cytosol] + ADP [cytosol] + H+ [cytosol] + Na+ [cytosol] + Pi [cytosol]
   Evidence: PMID 14980004

1373. Transport of Trans-4-Coumarate, Extracellular (MAR11756)
   4-coumarate [cytosol] + hydroxide [extracellular] <-> 4-coumarate [extracellular] + hydroxide [cytosol]
   Genes: SLC22A11
   Evidence: PMID 21538853, 17229912

1374. Transport by Rfc into Extracellular Space (MAR11805)
   5,10-methylene-THF [extracellular] + hydroxide [cytosol] <-> 5,10-methylene-THF [cytosol] + hydroxide [extracellular]
   Genes: SLC19A1
   Evidence: PMID 12852262

1375. transport of 5,10-methylene-THF (cytosol to mitochondria) (MAR03950)
   5,10-methylene-THF [cytosol] <-> 5,10-methylene-THF [mitochondria]

1376. Transport by ABCa11 into Extracellular Space (MAR11809)
   5,10-methylene-THF [cytosol] + ATP [cytosol] + H2O [cytosol] -> 5,10-methylene-THF [extracellular] + ADP [cytosol] + H+ [cytosol] + Pi [cytosol]
   Genes: ABCB4 or ABCC2 or ABCC1 or ABCC5 or ABCG2 or ABCC11 or ABCC4
   Evidence: PMID 21568705

1377. Transport by Pcet into Extracellular Space (MAR11787)
   5,10-methylene-THF [extracellular] + H+ [extracellular] -> 5,10-methylene-THF [cytosol] + H+ [cytosol]
   Genes: SLC46A1
   Evidence: PMID 24653705, 23609145

1378. Transport by Folr into Extracellular Space (MAR11800), EC 7.6.2.2
   5,10-methylene-THF [extracellular] -> 5,10-methylene-THF [cytosol]
   Genes: FOLR1 or FOLR3 or FOLR2
   Evidence: PMID 21568705

1379. Thiamine Monophosphate Transport in via Anion Antiport (MAR01782)
   H2O [cytosol] + thiamin-P [extracellular] <-> H2O [extracellular] + thiamin-P [cytosol]
   Genes: SLC19A1
   Evidence: PMID 10542220, 14770311

1380. Thiamine Monophosphate Transport (Passive - Red Blood Cell) (MAR11319)
   thiamin-P [extracellular] <-> thiamin-P [cytosol]
   Evidence: PMID 21749716

1381. Antiport of thiamine-diphosphate and thiamine-phosphate (MAR20181)
   thiamin-P [cytosol] + thiamin-PP [mitochondria] <-> thiamin-P [mitochondria] + thiamin-PP [cytosol]
   Genes: SLC25A19
   Evidence: PMID 17035501

1382. Antiport of thiamine-phosphate and dATP (MAR20182)
   dATP [cytosol] + thiamin-P [mitochondria] <-> dATP [mitochondria] + thiamin-P [cytosol]
   Genes: SLC25A19
   Evidence: PMID 17035501

1383. Antiport of thiamine-diphosphate and dATP (MAR20183)
   dATP [cytosol] + thiamin-PP [mitochondria] <-> dATP [mitochondria] + thiamin-PP [cytosol]
   Genes: SLC25A19
   Evidence: PMID 17035501

1384. Tetrahydrofolate Transport via Anion Antiport (MAR01780)
   H2O [cytosol] + THF [extracellular] <-> H2O [extracellular] + THF [cytosol]
   Genes: SLC19A1
   Evidence: PMID 11375437, 14770311

1385. transport of THF (cytosol to mitochondria) (MAR03952)
   THF [cytosol] <-> THF [mitochondria]

1386. transport of THF (cytosol to lysosome) (MAR08134)
   THF [cytosol] <-> THF [lysosome]

1387. Bile Acid Intracellular Transport (MAR01731), EC 6.2.1.5
   taurocholate [extracellular] <-> taurocholate [cytosol]

1388. Bile Acid Intracellular Transport (MAR01732), EC 3.2.1.26
   taurocholate [peroxisome] <-> taurocholate [cytosol]

1389. transport of prostaglandin G2 (cytosol to endoplasmic reticulum) (MAR01306)
   prostaglandin G2 [cytosol] <-> prostaglandin G2 [endoplasmic reticulum]

1390. transport of prostaglandin G2 (cytosol to extracellular) (MAR06272)
   prostaglandin G2 [cytosol] <-> prostaglandin G2 [extracellular]
   Genes: SLC22A10
   Evidence: PMID 12883891, 12856180, 11023036, 1554704, 18021224, 4553030, 793184, 8725559, 8781017, 12739169

1391. transport of prostaglandin F2beta (cytosol to extracellular) (MAR06271)
   prostaglandin F2beta [cytosol] <-> prostaglandin F2beta [extracellular]
   Genes: SLC22A10
   Evidence: PMID 12883891, 12856180, 11023036, 1554704, 18021224, 4553030, 793184, 8725559, 8781017, 12739169

1392. transport of prostaglandin F1alpha (cytosol to extracellular) (MAR06270)
   prostaglandin F1alpha [cytosol] <-> prostaglandin F1alpha [extracellular]
   Genes: SLC22A10
   Evidence: PMID 12883891, 12856180, 11023036, 1554704, 18021224, 4553030, 793184, 8725559, 8781017, 12739169

1393. transport of prostaglandin E3 (cytosol to extracellular) (MAR06269)
   prostaglandin E3 [cytosol] <-> prostaglandin E3 [extracellular]
   Evidence: PMID 12883891, 12856180, 11023036, 1554704, 18021224, 4553030, 793184, 8725559, 8781017, 12739169

1394. Transport of Prostaglandin E3, Lactate Antiport (MAR10138)
   L-lactate [extracellular] + prostaglandin E3 [cytosol] <-> L-lactate [cytosol] + prostaglandin E3 [extracellular]
   Evidence: PMID 11997326

1395. Transport of L-Lactate via Diffusion, Mitochondrial (MAR01485), EC 2.3.1.21
   L-lactate [cytosol] -> L-lactate [mitochondria]
   Evidence: PMID 12096044, 16126913, 9733774

1396. transport of L-lactate (cytosol to mitochondria) (MAR05411)
   H+ [cytosol] + L-lactate [cytosol] <-> H+ [mitochondria] + L-lactate [mitochondria]
   Genes: SLC16A1
   Evidence: PMID 12811560, 18305372

1397. transport of L-lactate (cytosol to peroxisome) (MAR03007)
   H+ [cytosol] + L-lactate [cytosol] <-> H+ [peroxisome] + L-lactate [peroxisome]
   Genes: SLC16A1
   Evidence: PMID 12739169, 18305372

1398. Lactate Transport (MAR08977)
   L-lactate [peroxisome] -> L-lactate [cytosol]
   Genes: PXMP2
   Evidence: PMID 17173541, 19352492
   Note: PXMP2 forms a non-selective pore in the peroxisomal membrane; Pxmp2-/- mice keep part of this permeability (PMID:19352492)

1399. transport of L-lactate (cytosol to extracellular) (MAR05998)
   H+ [extracellular] + L-lactate [extracellular] <-> H+ [cytosol] + L-lactate [cytosol]
   Genes: SLC16A8 or SLC16A7 or SLC16A3 or SLC16A1 or SLC16A4 or SLC16A5
   Evidence: PMID 12739169, 18305372, 11101640, 23935841, 31719150

1400. transport of L-lactate and pyruvate (cytosol to extracellular) (MAR06018)
   L-lactate [cytosol] + pyruvate [extracellular] <-> L-lactate [extracellular] + pyruvate [cytosol]
   Genes: SLC16A8 or SLC16A7 or SLC16A3 or SLC16A1 or SLC16A4 or SLC16A5
   Evidence: PMID 12739169

1401. transport of formate and L-lactate (cytosol to extracellular) (MAR06038)
   formate [extracellular] + L-lactate [cytosol] <-> formate [cytosol] + L-lactate [extracellular]
   Genes: SLC16A8 or SLC16A7 or SLC16A3 or SLC16A1 or SLC16A4 or SLC16A5
   Evidence: PMID 12739169

1402. transport of formate (cytosol to endoplasmic reticulum) (MAR04942)
   formate [cytosol] <-> formate [endoplasmic reticulum]
   Genes: SLC19A1
   Evidence: PMID 11300510, 16171773, 18288723, 3768436, 911815

1403. transport of formate (cytosol to mitochondria) (MAR04944)
   formate [cytosol] <-> formate [mitochondria]
   Genes: SLC19A1
   Evidence: PMID 11300510, 16171773, 18288723, 3768436, 911815

1404. transport of formate and pyruvate (cytosol to extracellular) (MAR06016)
   formate [cytosol] + pyruvate [extracellular] <-> formate [extracellular] + pyruvate [cytosol]
   Genes: SLC16A8 or SLC16A7 or SLC16A1 or SLC16A4 or SLC16A5
   Evidence: PMID 12739169

1405. transport of formate and propanoate (cytosol to extracellular) (MAR06037)
   formate [cytosol] + propanoate [extracellular] <-> formate [extracellular] + propanoate [cytosol]
   Genes: SLC16A1 or SLC16A4 or SLC16A5
   Evidence: PMID 12739169

1406. transport of butyrate and formate (cytosol to extracellular) (MAR06039)
   butyrate [cytosol] + formate [extracellular] <-> butyrate [extracellular] + formate [cytosol]
   Genes: SLC16A4 or SLC16A5
   Evidence: PMID 12739169

1407. transport of butyrate and propanoate (cytosol to extracellular) (MAR06043)
   butyrate [cytosol] + propanoate [extracellular] <-> butyrate [extracellular] + propanoate [cytosol]
   Genes: SLC16A7 or SLC16A1 or SLC16A4 or SLC16A5
   Evidence: PMID 12739169

1408. transport of butyrate and L-lactate (cytosol to extracellular) (MAR06048)
   butyrate [extracellular] + L-lactate [cytosol] <-> butyrate [cytosol] + L-lactate [extracellular]
   Genes: SLC16A8 or SLC16A7 or SLC16A3 or SLC16A1 or SLC16A4 or SLC16A5
   Evidence: PMID 12739169

1409. transport of butyrate and retinoate (cytosol to extracellular) (MAR06051)
   butyrate [cytosol] + retinoate [extracellular] <-> butyrate [extracellular] + retinoate [cytosol]
   Genes: SLC16A4 or SLC16A5
   Evidence: PMID 12739169

1410. Butyrate Transport by Smct1 (MAR09874)
   butyrate [extracellular] + Na+ [extracellular] <-> butyrate [cytosol] + Na+ [cytosol]
   Genes: SLC5A8

1411. Butyrate Transport via Proton Symport, Reversible (MAR11396)
   butyrate [extracellular] + H+ [extracellular] <-> butyrate [cytosol] + H+ [cytosol]
   Genes: SLC16A1
   Evidence: PMID 10510291, 11827462, 12739169, 7835905, 8476015, 9508842, 9649795, 9824713

1412. transport of formate and retinoate (cytosol to extracellular) (MAR06040)
   formate [cytosol] + retinoate [extracellular] <-> formate [extracellular] + retinoate [cytosol]
   Genes: SLC16A4 or SLC16A5
   Evidence: PMID 12739169

1413. transport of propanoate and retinoate (cytosol to extracellular) (MAR06044)
   propanoate [cytosol] + retinoate [extracellular] <-> propanoate [extracellular] + retinoate [cytosol]
   Genes: SLC16A8 or SLC16A4 or SLC16A5
   Evidence: PMID 12739169

1414. Propionate Transport, Diffusion (MAR01640)
   propanoate [extracellular] -> propanoate [cytosol]
   Evidence: PMID 8135845

1415. Propionate Transport, Diffusion (MAR01641)
   propanoate [cytosol] -> propanoate [mitochondria]
   Evidence: PMID 8135845

1416. transport of propanoate and pyruvate (cytosol to extracellular) (MAR06017)
   propanoate [cytosol] + pyruvate [extracellular] <-> propanoate [extracellular] + pyruvate [cytosol]
   Genes: SLC16A8 or SLC16A7 or SLC16A3 or SLC16A1 or SLC16A4 or SLC16A5
   Evidence: PMID 12739169

1417. transport of L-lactate and propanoate (cytosol to extracellular) (MAR06042)
   L-lactate [cytosol] + propanoate [extracellular] <-> L-lactate [extracellular] + propanoate [cytosol]
   Genes: SLC16A8 or SLC16A7 or SLC16A3 or SLC16A1 or SLC16A4 or SLC16A5
   Evidence: PMID 12739169

1418. transport of L-lactate and retinoate (cytosol to extracellular) (MAR06049)
   L-lactate [cytosol] + retinoate [extracellular] <-> L-lactate [extracellular] + retinoate [cytosol]
   Genes: SLC16A8 or SLC16A7 or SLC16A3 or SLC16A1 or SLC16A4 or SLC16A5
   Evidence: PMID 12739169

1419. transport of L-lactate (cytosol to extracellular) (MAR08515)
   L-lactate [extracellular] + Na+ [extracellular] -> L-lactate [cytosol] + Na+ [cytosol]
   Genes: SLC5A8

1420. transport of L-lactate and urate (cytosol to extracellular) (MAR09622)
   L-lactate [cytosol] + urate [extracellular] -> L-lactate [extracellular] + urate [cytosol]
   Genes: SLC22A12

1421. Transport of 15-Keto-Prostaglandin F2A, Lactate Antiport (MAR09964), EC 3.1.1.4
   15-keto-prostaglandin F2alpha [cytosol] + L-lactate [extracellular] <-> 15-keto-prostaglandin F2alpha [extracellular] + L-lactate [cytosol]
   Evidence: PMID 11997326

1422. Transport of Prostaglandin A2, Lactate Antiport (MAR10022)
   L-lactate [extracellular] + prostaglandin A2 [cytosol] <-> L-lactate [cytosol] + prostaglandin A2 [extracellular]
   Evidence: PMID 11997326

1423. Transport of Prostaglandin J2, Lactate Antiport (MAR10134)
   L-lactate [extracellular] + prostaglandin J2 [cytosol] <-> L-lactate [cytosol] + prostaglandin J2 [extracellular]
   Evidence: PMID 11997326

1424. Transport of 6-Oxo-Prostaglandin F1Alpha, Lactate Antiport (MAR10152)
   6-oxo-prostaglandin F1alpha [cytosol] + L-lactate [extracellular] <-> 6-oxo-prostaglandin F1alpha [extracellular] + L-lactate [cytosol]
   Evidence: PMID 11997326

1425. Transport of 15-Deoxy-Pgd2, Antiport with Lactate (MAR10168)
   15-deoxy-delta-12,14-PGD2 [cytosol] + L-lactate [extracellular] <-> 15-deoxy-delta-12,14-PGD2 [extracellular] + L-lactate [cytosol]
   Evidence: PMID 11997326

1426. Transport of Prostaglandin J2, Diffusion (MAR10135)
   prostaglandin J2 [cytosol] <-> prostaglandin J2 [extracellular]

1427. transport of prostaglandin A2 (cytosol to extracellular) (MAR06260)
   prostaglandin A2 [cytosol] <-> prostaglandin A2 [extracellular]
   Evidence: PMID 12883891, 12856180, 11023036, 1554704, 18021224, 4553030, 793184, 8725559, 8781017, 12739169

1428. transport of urate (cytosol to extracellular) (MAR05446)
   ATP [cytosol] + H2O [cytosol] + urate [cytosol] -> ADP [cytosol] + H+ [cytosol] + Pi [cytosol] + urate [extracellular]
   Genes: ABCC4
   Evidence: PMID 16586096

1429. transport of urate (cytosol to extracellular) (MAR09198)
   urate [extracellular] -> urate [cytosol]
   Genes: SLC2A9

1430. transport of retinoate (cytosol to extracellular) (MAR08721)
   retinoate [cytosol] <-> retinoate [extracellular]

1431. transport of retinoate (cytosol to endoplasmic reticulum) (MAR08722)
   retinoate [cytosol] -> retinoate [endoplasmic reticulum]

1432. Propionate Transport by Smct1 (MAR09900)
   Na+ [extracellular] + propanoate [extracellular] <-> Na+ [cytosol] + propanoate [cytosol]
   Genes: SLC5A8

1433. Pyruvate Transport by Smct1 (MAR09902)
   Na+ [extracellular] + pyruvate [extracellular] <-> Na+ [cytosol] + pyruvate [cytosol]
   Genes: SLC5A8

1434. transport of chloride and formate (cytosol to extracellular) (MAR06529)
   chloride [extracellular] + 2 formate [cytosol] -> chloride [cytosol] + 2 formate [extracellular]
   Genes: SLC26A4

1435. transport of chloride and formate (cytosol to extracellular) (MAR08670)
   2 chloride [extracellular] + formate [cytosol] -> 2 chloride [cytosol] + formate [extracellular]
   Genes: SLC26A6

1436. transport of formate (cytosol to nucleus) (MAR08871)
   formate [cytosol] <-> formate [nucleus]

1437. Transport of Prostaglandin E3, Intracellular (MAR10139)
   prostaglandin E3 [nucleus] <-> prostaglandin E3 [cytosol]

1438. transport of prostaglandin D3 (cytosol to extracellular) (MAR06267)
   prostaglandin D3 [cytosol] <-> prostaglandin D3 [extracellular]
   Genes: SLC22A10
   Evidence: PMID 12883891, 12856180, 11023036, 1554704, 18021224, 4553030, 793184, 8725559, 8781017, 12739169

1439. transport of arachidonate (cytosol to extracellular) (MAR08943), EC 6.2.1.-
   arachidonate [extracellular] + Na+ [extracellular] -> arachidonate [cytosol] + Na+ [cytosol]
   Genes: SLC27A6 or SLC27A1 or SLC27A3 or SLC27A4

1440. Arachidonate (N-C18:1) Transport by FATP (MAR09870)
   arachidonate [extracellular] + ATP [cytosol] + CoA [cytosol] -> AMP [cytosol] + arachidonoyl-CoA [cytosol] + PPi [cytosol]
   Genes: SLC27A1 or SLC27A4

1441. Fatty Acid Intracellular Transport (MAR00077), EC 2.3.1.21
   arachidonoyl-CoA [cytosol] <-> arachidonoyl-CoA [peroxisome]

1442. transport of arachidonyl-CoA (cytosol to peroxisome) (MAR03014)
   arachidonoyl-CoA [cytosol] + ATP [cytosol] + H2O [cytosol] -> ADP [cytosol] + arachidonoyl-CoA [peroxisome] + H+ [cytosol] + Pi [cytosol]
   Genes: IDH3G or PDZD4 or ABCD1 or PNCK or BCAP31
   Evidence: PMID 18619829

1443. transport of chloride (cytosol to extracellular) (MAR06526)
   2 chloride [extracellular] + Na+ [extracellular] + NH4+ [extracellular] -> 2 chloride [cytosol] + Na+ [cytosol] + NH4+ [cytosol]
   Genes: SLC12A2 or SLC12A1

1444. transport of chloride (cytosol to extracellular) (MAR06527)
   chloride [extracellular] + NH4+ [extracellular] -> chloride [cytosol] + NH4+ [cytosol]
   Genes: SLC12A7 or SLC12A4 or SLC12A6

1445. transport of chloride and iodide (cytosol to extracellular) (MAR08671)
   chloride [extracellular] + iodide [cytosol] -> chloride [cytosol] + iodide [extracellular]
   Genes: SLC26A4
   Evidence: PMID 15155570, 18565999

1446. transport of iodide (cytosol to extracellular) (MAR08924)
   iodide [extracellular] + 2 Na+ [extracellular] -> iodide [cytosol] + 2 Na+ [cytosol]
   Genes: SLC5A5
   Evidence: PMID 9341168, 12488351

1447. transport of iodide (cytosol to endoplasmic reticulum) (MAR06990)
   iodide [cytosol] <-> iodide [endoplasmic reticulum]

1448. transport of iodide (cytosol to extracellular) (MAR07739)
   iodide [cytosol] -> iodide [extracellular]
   Genes: SLC5A8

1449. Transport of Guanidinoacetic Acid (MAR09170)
   chloride [extracellular] + guanidinoacetate [extracellular] + 2 Na+ [extracellular] -> chloride [cytosol] + guanidinoacetate [cytosol] + 2 Na+ [cytosol]

1450. Transport of Guanidinoacetic Acid (MAR09186)
   guanidinoacetate [extracellular] <-> guanidinoacetate [cytosol]

1451. transport of beta-alanine and chloride (cytosol to extracellular) (MAR09601)
   beta-alanine [extracellular] + chloride [extracellular] + 2 Na+ [extracellular] -> beta-alanine [cytosol] + chloride [cytosol] + 2 Na+ [cytosol]
   Genes: SLC6A6 or SLC6A14

1452. transport of beta-alanine (cytosol to mitochondria) (MAR04953)
   beta-alanine [cytosol] <-> beta-alanine [mitochondria]
   Evidence: PMID 10721894, 11787643, 12269802, 12504794, 16955229, 17401668, 18599538, 3132542, 487087, 551321, 6418146, 7731061, 8010975, 8382624, 8654117, 8899554, 911815, 917262

1453. transport of beta-alanine (cytosol to extracellular) (MAR07736)
   ATP [cytosol] + 3 beta-alanine [cytosol] + H2O [cytosol] -> ADP [cytosol] + 3 beta-alanine [extracellular] + H+ [cytosol] + Pi [cytosol]
   Genes: SLC32A1

1454. transport of beta-alanine (cytosol to extracellular) (MAR04952)
   beta-alanine [extracellular] -> beta-alanine [cytosol]
   Evidence: PMID 10721894, 11787643, 12269802, 12504794, 16955229, 17401668, 18599538, 3132542, 487087, 551321, 6418146, 7731061, 8010975, 8382624, 8654117, 8899554, 911815, 917262

1455. Transport of Beta Alanine by Pat1 in Renal And Intestinal Cells (MAR06866)
   beta-alanine [extracellular] + H+ [extracellular] -> beta-alanine [cytosol] + H+ [cytosol]
   Genes: SLC36A1
   Evidence: PMID 17123464, 18400692, 11390972, 15345686, 18195088